Pathway: Starch and sucrose metabolism - Chlamydia trachomatis IU824
KEGG pathway ctri00500
Organism: Chlamydia trachomatis IU824 (Prokaryotes > Bacteria > Chlamydiota > Chlamydia)
Derived from the reference map by orthology, which does not show that the pathway is active here.
Class: Metabolism > Carbohydrate metabolism

## Glycogen biosynthesis, glucose-1P => glycogen/starch (module M00854, complete in this genome)
1. D-Glucose 1-phosphate => UDP-glucose. Reaction R00289. No gene is listed for this step.
2. UDP-glucose => Amylose. Reaction R00292. No gene is listed for this step.
3. From the substrate of step 1: D-Glucose 1-phosphate => ADP-glucose. ATP + D-Glucose 1-phosphate <=> Diphosphate + ADP-glucose (R00948, EC 2.7.7.27). Catalysed by glucose-1-phosphate adenylyltransferase: glgC (BN197_4961).
4. ADP-glucose => Amylose. ADP-glucose + Amylose <=> ADP + Amylose (R02421, EC 2.4.1.21). Catalysed by starch synthase: glgA (BN197_8091).
5. Amylose <=> Starch (R02110, EC 2.4.1.18). Catalysed by 1,4-alpha-glucan branching enzyme: glgB (BN197_8801).

## Further reactions
* Starch => Maltodextrin. Starch + n H2O <=> (n+1) Maltodextrin (R11261, EC 3.2.1.68). Catalysed by isoamylase: BN197_0431.
* Starch => D-Glucose 1-phosphate. Starch + Orthophosphate <=> Amylose + D-Glucose 1-phosphate (R02111, EC 2.4.1.1). Catalysed by glycogen phosphorylase: glgP (BN197_2481); 4-alpha-glucanotransferase: malQ (BN197_0881).
* D-Glucose 6-phosphate <=> D-Fructose 6-phosphate (R00771, EC 5.3.1.9). Catalysed by glucose-6-phosphate isomerase: pgi (BN197_3811).
* Maltose => D-Glucose + Amylose. Amylose + n D-Glucose <=> n Maltose (R05196, EC 2.4.1.25). Catalysed by 4-alpha-glucanotransferase: malQ.

## Modules complete in this genome
* Glycogen biosynthesis, glucose-1P => glycogen/starch (M00854)
